Universal-model-MNXref-balanced (pwendering/COMMIT): Reactions with no subsystem (part 43 of 79)
Organism: an organism or community that the file does not name
21233 reactions.

- an [L-2-aminoadipate carrier protein]-L-glutamate 5-semialdehyde + NADP(+) + phosphate <-> H(+) + an [L-2-aminoadipate carrier protein]-L-glutamate 5-phosphate + NADPH in the cytosol. MNXR119069_c, no gene assigned.
- S-(hercyn-2-yl)-L-cysteine S-oxide + L-glutamate <-> L-gamma-glutamyl-hercynylcysteine S-oxide + H2O in the cytosol. MNXR114325_c, no gene assigned.
- 6'-Oxogentamicin X2 + L-glutamate <-> 2-oxoglutarate + Antibiotic JI-20A in the cytosol. MNXR114595_c, no gene assigned.
- 6'-Oxo-G418 + L-glutamate <-> Antibiotic JI-20Ba + 2-oxoglutarate in the cytosol. MNXR114596_c, no gene assigned.
- Antibiotic JI-20Ba <-> Antibiotic JI-20B in the cytosol. MNXR114599_c, no gene assigned.
- 6'-Oxo-G418 + L-glutamate <-> 2-oxoglutarate + Antibiotic JI-20B in the cytosol. MNXR114597_c, no gene assigned.
- H(+) + CO2 + validamycin B + succinate <-> 2-oxoglutarate + validamycin A + O2 in the cytosol. MNXR114637_c, no gene assigned.
- 8-Amino-3,8-dideoxy-D-manno-octulosonate + 2-oxoglutarate <-> 8-Dehydro-3-deoxy-D-manno-octulosonate + L-glutamate in the cytosol. MNXR114692_c, no gene assigned.
- 8-Dehydro-3-deoxy-D-manno-octulosonate + H2O2 <-> O2 + 3-deoxy-D-manno-octulosonate in the cytosol. MNXR114691_c, no gene assigned.
- pyruvate + aldehydo-D-arabinose <-> 3-deoxy-D-manno-octulosonate in the cytosol. MNXR132644_c, no gene assigned.
- H2O + 3-deoxy-alpha-D-manno-2-octulosonate-8-phosphate <-> phosphate + 3-deoxy-D-manno-octulosonate in the cytosol. MNXR143509_c, no gene assigned.
- dTDP-4-amino-2,4-dideoxy-beta-L-xylose + 2-oxoglutarate <-> dTDP-4-oxo-2-deoxy-beta-L-xylose + L-glutamate in the cytosol. MNXR114770_c, no gene assigned.
- dTDP-4-oxo-2-deoxy-beta-L-xylose + NADP(+) <-> H(+) + dTDP-4-oxo-2-deoxy-alpha-D-pentos-2-ene + NADPH in the cytosol. MNXR114769_c, no gene assigned.
- dTDP-4-oxo-alpha-D-xylose <-> dTDP-4-oxo-2-deoxy-alpha-D-pentos-2-ene + H2O in the cytosol. MNXR114768_c, no gene assigned.
- 4-{[(2-amino-4-hydroxypteridin-6-yl)methyl]amino}benzoate + L-glutamate <-> H2O + folate in the cytosol. MNXR115455_c, no gene assigned.
- 3 H(+) + 2 NADPH + folate <-> 2 NADP(+) + MNXM725867 in the cytosol. MNXR144817_c, no gene assigned.
- 3 H(+) + 2,4-dinitrotoluene + 3 NADPH <-> 2 H2O + 3 NADP(+) + 5-nitro-o-toluidine in the cytosol. MNXR112678_c, no gene assigned.
- 3 H(+) + 2,4-dinitrotoluene + 3 NADPH <-> 2 H2O + 3 NADP(+) + 4-Amino-2-nitrotoluene in the cytosol. MNXR112679_c, no gene assigned.
- 3 H(+) + 3 NADPH + 4-Amino-2-nitrotoluene <-> 2 H2O + 3 NADP(+) + 2,4-diaminotoluene in the cytosol. MNXR112680_c, no gene assigned.
- 7,9,12-Octaketide intermediate 2 + NADP(+) <-> H(+) + 7,9,12-Octaketide intermediate 1 + NADPH in the cytosol. MNXR112697_c, no gene assigned.
- 7,9,12-Octaketide intermediate 1 <-> 3,5,7,9,11,13,15-Heptaoxo-hexadecanoyl-[acp] in the cytosol. MNXR112694_c, no gene assigned.
- 8 CoA + 8 CO2 + 3,5,7,9,11,13,15-Heptaoxo-hexadecanoyl-[acp] <-> 8 H(+) + 8 malonyl-CoA + holo-[acyl-carrier protein] in the cytosol. MNXR112693_c, no gene assigned.
- 4 CoA + 3 CO2 + pinocembrin chalcone <-> 2 H(+) + 3 malonyl-CoA + (E)-cinnamoyl-CoA in the cytosol. MNXR111570_c, no gene assigned.
- CoA + CO2 + 3-oxo-fatty acyl-CoA <-> H(+) + malonyl-CoA + an acyl-CoA in the cytosol. MNXR112843_c, no gene assigned.
- 4 CoA + 4 CO2 + 3,5-dihydroxybiphenyl <-> 3 H(+) + benzoyl-CoA + 3 malonyl-CoA in the cytosol. MNXR113036_c, no gene assigned.
- CoA + 2-phenylethyl benzoate <-> benzoyl-CoA + 2-phenylethanol in the cytosol. MNXR116816_c, no gene assigned.
- CoA + benzoyl-pyrrothine <-> pyrrothine + benzoyl-CoA in the cytosol. MNXR120272_c, no gene assigned.
- pyrrothine + 3 H2O <-> cystine zwitterion in the cytosol. MNXR120271_c, no gene assigned.
- CoA + benzoyl-holothin <-> holothin + benzoyl-CoA in the cytosol. MNXR120275_c, no gene assigned.
- CoA + holomycin <-> holothin + acetyl-CoA in the cytosol. MNXR120276_c, no gene assigned.
- holothin + H2O2 <-> H(+) + dithioholothin + O2 in the cytosol. MNXR140634_c, no gene assigned.
- dithioholothin <-> (5E)-3-imino-4-sulfanyl-5-(sulfanylmethylidene)pyrrolidin-2-one in the cytosol. MNXR140636_c, no gene assigned.
- CoA + dithioholomycin <-> dithioholothin + acetyl-CoA in the cytosol. MNXR140639_c, no gene assigned.
- 2-O-acetyl-3-O-trans-coutarate + CoA <-> (2R,3S)-trans-coutaric acid + acetyl-CoA in the cytosol. MNXR119314_c, no gene assigned.
- (2R,3S)-tartrate + 1-O-(4-coumaroyl)-beta-D-glucose <-> (2R,3S)-trans-coutaric acid + D-glucose in the cytosol. MNXR119313_c, no gene assigned.
- D-glucose + D-glucopyranose 1-phosphate(2-) <-> D-cellobiose + phosphate in the cytosol. MNXR115754_c, no gene assigned.
- beta-D-glucosyl-(1->4)-D-mannopyranose <-> D-cellobiose in the cytosol. MNXR115753_c, no gene assigned.
- H(+) + 6-phospho-beta-D-glucosyl-(1->4)-D-glucose + ADP <-> ATP + D-cellobiose in the cytosol. MNXR126098_c, no gene assigned.
- 2 beta-D-glucose <-> H2O + D-cellobiose in the cytosol. MNXR126492_c, no gene assigned.
- H2O + D-cellobiose <-> 2 D-glucose in the cytosol. MNXR134210_c, no gene assigned.
- H(+) + 3-dehydro-D-glucose + NADPH <-> D-glucose + NADP(+) in the cytosol. MNXR115995_c, no gene assigned.
- D-galactopyranose 6-phosphate + D-glucose <-> H2O + lactose 6-phosphate in the cytosol. MNXR116015_c, no gene assigned.
- beta-D-glucose + D-galactopyranose 6-phosphate <-> H2O + lactose 6-phosphate in the cytosol. MNXR108051_c, no gene assigned.
- Aloesin + H2O <-> D-glucose + aloesone in the cytosol. MNXR116493_c, no gene assigned.
- 4-methylumbelliferyl beta-D-glucoside + H2O <-> 4-methylumbelliferone + D-glucose in the cytosol. MNXR116509_c, no gene assigned.
- H(+) + UDP + 4-methylumbelliferone beta-D-glucuronide <-> 4-methylumbelliferone + UDP-alpha-D-glucuronate in the cytosol. MNXR129421_c, no gene assigned.
- 4-methylumbelliferyl beta-D-glucoside + H2O <-> beta-D-glucose + 4-methylumbelliferone in the cytosol. MNXR130991_c, no gene assigned.
- 2 beta-D-glucose <-> beta-cellobiose + H2O in the cytosol. MNXR106343_c, no gene assigned.
- 2 beta-cellobiose <-> Cellulose (n=4 repeating units) + H2O in the cytosol. MNXR96584_c, no gene assigned.
- 3 beta-cellobiose <-> Cellulose (n=6 repeating units) + 2 H2O in the cytosol. MNXR96585_c, no gene assigned.
- beta-cellobiose + O2 <-> H2O2 + cellobiono-1,5-lactone in the cytosol. MNXR106993_c, no gene assigned.
- H2O2 + cellobiono-1,5-lactone <-> O2 + D-cellobiose in the cytosol. MNXR134262_c, no gene assigned.
- H(+) + 6-phospho-beta-D-glucosyl-(1->4)-beta-D-glucose + ADP <-> ATP + D-cellobiose in the cytosol. MNXR134261_c, no gene assigned.
- beta-D-glucosyl-(1->4)-beta-D-mannose <-> D-cellobiose in the cytosol. MNXR134264_c, no gene assigned.
- beta-cellobiose <-> beta-D-glucosyl-(1->4)-beta-D-mannose in the cytosol. MNXR106996_c, no gene assigned.
- 2 beta-cellobiose <-> H2O + alpha-maltotetraose in the cytosol. MNXR117466_c, no gene assigned.
- (1,4-beta-D-glucosyl)n <-> alpha-maltotetraose in the cytosol. MNXR118998_c, no gene assigned.
- 3 H2O + alpha-maltotetraose <-> 4 D-glucose in the cytosol. MNXR118999_c, no gene assigned.
- gentiobiose + H2O <-> 2 D-glucose in the cytosol. MNXR116511_c, no gene assigned.
- dichloroarcyriaflavin A + D-glucose <-> H2O + 4'-demethylrebeccamycin in the cytosol. MNXR116541_c, no gene assigned.
- beta-D-glucose + dichloroarcyriaflavin A <-> H2O + 4'-demethylrebeccamycin in the cytosol. MNXR112985_c, no gene assigned.
- BE 13793C + D-glucose <-> ED 110 + H2O in the cytosol. MNXR116548_c, no gene assigned.
- a protopanaxadiol-type ginsenoside with one glucosyl residue at position 3 + D-glucose <-> a protopanaxadiol-type ginsenoside with two glucosyl residues at position 3 + H2O in the cytosol. MNXR116724_c, no gene assigned.
- a protopanaxadiol-type ginsenoside with no glycosidic modification at position 3 + 2 D-glucose <-> a protopanaxadiol-type ginsenoside with two glucosyl residues at position 3 + 2 H2O in the cytosol. MNXR118794_c, no gene assigned.
- ginsenoside Rb1 + H2O <-> ginsenoside Rd + D-glucose in the cytosol. MNXR116725_c, no gene assigned.
- ginsenoside Rd + H2O <-> ginsenoside F2 + D-glucose in the cytosol. MNXR116726_c, no gene assigned.
- ginsenoside Rb1 + 2 H2O <-> ginsenoside F2 + 2 D-glucose in the cytosol. MNXR118783_c, no gene assigned.
- ginsenoside F2 + D-glucose + L-arabinose <-> ginsenoside Rb2 + 2 H2O in the cytosol. MNXR118784_c, no gene assigned.
- ginsenoside Rd + L-arabinose <-> ginsenoside Rb2 + H2O in the cytosol. MNXR118787_c, no gene assigned.
- ginsenoside C-Y + 2 D-glucose <-> ginsenoside Rb2 + 2 H2O in the cytosol. MNXR118792_c, no gene assigned.
- ginsenoside C-O + D-glucose <-> ginsenoside Rb2 + H2O in the cytosol. MNXR118796_c, no gene assigned.
- 2 beta-D-glucose + ginsenoside C-Y <-> ginsenoside Rb2 + 2 H2O in the cytosol. MNXR127631_c, no gene assigned.
- ginsenoside F2 + L-arabinofuranose + D-glucose <-> ginsenoside Rc + 2 H2O in the cytosol. MNXR118785_c, no gene assigned.
- ginsenoside Rd + L-arabinofuranose <-> ginsenoside Rc + H2O in the cytosol. MNXR118789_c, no gene assigned.
- ginsenoside Mc + 2 D-glucose <-> ginsenoside Rc + 2 H2O in the cytosol. MNXR118793_c, no gene assigned.
- ginsenoside C-Mc1 + D-glucose <-> ginsenoside Rc + H2O in the cytosol. MNXR118798_c, no gene assigned.
- ginsenoside F2 + D-xylose + D-glucose <-> ginsenoside Rb3 + 2 H2O in the cytosol. MNXR118786_c, no gene assigned.
- ginsenoside Rd + D-xylose <-> ginsenoside Rb3 + H2O in the cytosol. MNXR118788_c, no gene assigned.
- ginsenoside Rb3 + 2 H2O <-> ginsenoside Mx + 2 D-glucose in the cytosol. MNXR118790_c, no gene assigned.
- ginsenoside C-Mx1 + H2O <-> ginsenoside Mx + D-glucose in the cytosol. MNXR118801_c, no gene assigned.
- gypenoside XVII + H2O <-> gypenoside LXXV + D-glucose in the cytosol. MNXR116727_c, no gene assigned.
- ginsenoside Rb1 + 2 H2O <-> gypenoside LXXV + 2 D-glucose in the cytosol. MNXR118805_c, no gene assigned.
- ginsenoside Rb1 + 2 H2O <-> 2 beta-D-glucose + gypenoside LXXV in the cytosol. MNXR127630_c, no gene assigned.
- beta-D-glucose + 2-hydroxy-2-methylpropanenitrile <-> H2O + linamarin in the cytosol. MNXR113425_c, no gene assigned.
- H2O + Linustatin <-> linamarin + D-glucose in the cytosol. MNXR118195_c, no gene assigned.
- 2-hydroxy-2-methylpropanenitrile + D-glucose <-> H2O + linamarin in the cytosol. MNXR121796_c, no gene assigned.
- H(+) + UDP + linamarin <-> 2-hydroxy-2-methylpropanenitrile + UDP-D-glucose in the cytosol. MNXR143514_c, no gene assigned.
- H(+) + O2 + NADPH + (Z)-2-methylpropanal oxime <-> 2 H2O + 2-hydroxy-2-methylpropanenitrile + NADP(+) in the cytosol. MNXR113423_c, no gene assigned.
- gentiobiose + 2-hydroxy-2-methylpropanenitrile <-> H2O + Linustatin in the cytosol. MNXR118224_c, no gene assigned.
- NH4(+) + 2-hydroxyisobutanoate <-> 2 H2O + 2-hydroxy-2-methylpropanenitrile in the cytosol. MNXR121032_c, no gene assigned.
- 2-hydroxyisobutyramide <-> H2O + 2-hydroxy-2-methylpropanenitrile in the cytosol. MNXR121034_c, no gene assigned.
- 7,9,12-Decaketide intermediate 2 + NADP(+) <-> H(+) + 7,9,12-Decaketide intermediate 1 + NADPH in the cytosol. MNXR112698_c, no gene assigned.
- 7,9,12-Decaketide intermediate 1 <-> 3,5,7,9,11,13,15,17,19-Nonaoxo-eicosanoyl-[acp] in the cytosol. MNXR112695_c, no gene assigned.
- 9,14-Decaketide intermediate 1 + 2 H2O <-> 3,5,7,9,11,13,15,17,19-Nonaoxo-eicosanoyl-[acp] in the cytosol. MNXR112704_c, no gene assigned.
- H(+) + NADH + 3,5,7,9,11,13,15,17,19-Nonaoxo-eicosanoyl-[acp] <-> 9-Hydroxy-3,5,7,11,13,15,17,19-nonaoxo-eicosanoyl-[acp] + NAD(+) in the cytosol. MNXR135516_c, no gene assigned.
- H(+) + NADH + dihydrocarvone <-> dihydrocarveol + NAD(+) in the cytosol. MNXR112409_c, no gene assigned.
- limonene-1,2-diol + NAD(+) <-> H(+) + NADH + 1-hydroxylimonen-2-one in the cytosol. MNXR112410_c, no gene assigned.
- H2O + NADP(+) + 3-isopropenyl-6-oxoheptanoate <-> 1-hydroxylimonen-2-one + O2 + NADPH in the cytosol. MNXR119241_c, no gene assigned.
- H(+) + 1-hydroxylimonen-2-one + O2 + NADPH <-> H2O + NADP(+) + 7-hydroxy-4-isopropenyl-7-methyloxepan-2-one in the cytosol. MNXR122805_c, no gene assigned.
- H(+) + 3-isopropenyl-6-oxoheptanoate <-> 7-hydroxy-4-isopropenyl-7-methyloxepan-2-one in the cytosol. MNXR123085_c, no gene assigned.
- 7,9,12-Decaketide intermediate 5 + NADP(+) <-> H(+) + 7,9,12-Decaketide intermediate 4 + NADPH in the cytosol. MNXR112699_c, no gene assigned.
- 7,9,12-Decaketide intermediate 4 <-> 3,5,7,9,11,13,15,17,19-Nonaoxo-henicosanoyl-[acp] in the cytosol. MNXR112696_c, no gene assigned.
- H(+) + NADH + 3,5,7,9,11,13,15,17,19-Nonaoxo-henicosanoyl-[acp] <-> 9-Hydroxy-3,5,7,11,13,15,17,19-nonaoxo-henicosanoyl-[acp] + NAD(+) in the cytosol. MNXR135517_c, no gene assigned.
- H(+) + NADH + O2 + 1,2,3,4-tetrachlorobenzene <-> (1R,2S)-3,4,5,6-tetrachlorocyclohexa-3,5-diene-1,2-diol + NAD(+) in the cytosol. MNXR112567_c, no gene assigned.
- 2 H(+) + NADH + tetrachlorocatechol <-> (1R,2S)-3,4,5,6-tetrachlorocyclohexa-3,5-diene-1,2-diol + NAD(+) in the cytosol. MNXR112569_c, no gene assigned.
- NADH + trichloroethene + H2O + O2 <-> 3 H(+) + 3 chloride + glyoxylate + NAD(+) in the cytosol. MNXR112588_c, no gene assigned.
- tetrachloro-cis,cis-muconic acid <-> 2,3,5-trichlorodienelactone + chloride in the cytosol. MNXR112572_c, no gene assigned.
- H(+) + 2,3,5-trichloromaleylacetic acid <-> H2O + 2,3,5-trichlorodienelactone in the cytosol. MNXR112573_c, no gene assigned.
- H(+) + chloride + 3-Chloro-2-methyldienelactone <-> 3,5-Dichloro-2-methylmuconolactone in the cytosol. MNXR112654_c, no gene assigned.
- H(+) + 3,5-Dichloro-2-methylmuconate <-> 3,5-Dichloro-2-methylmuconolactone in the cytosol. MNXR112652_c, no gene assigned.
- 5-Methylmaleylacetate + chloride + NAD(+) <-> NADH + 2-Chloro-5-methylmaleylacetate in the cytosol. MNXR112660_c, no gene assigned.
- H(+) + 2-Chloro-5-methylmaleylacetate <-> H2O + 2-Chloro-5-methyl-cis-dienelactone in the cytosol. MNXR112659_c, no gene assigned.
- 2-(2,4-dichloro-5-oxofuran-2-yl)propanoate <-> H(+) + chloride + 2-Chloro-5-methyl-cis-dienelactone in the cytosol. MNXR120652_c, no gene assigned.
- aminopyrrolnitrin + 2 H2O + FAD <-> monodechloroaminopyrrolnitrin + FADH2 + O2 + chloride in the cytosol. MNXR114407_c, no gene assigned.
- monodechloroaminopyrrolnitrin + CO2 + AH2 <-> 7-chloro-L-tryptophan + A in the cytosol. MNXR129172_c, no gene assigned.
- 7-chloro-L-tryptophan + O2 <-> H2O2 + 3-(7-chloroindol-3-yl)-2-iminopropanoate in the cytosol. MNXR112979_c, no gene assigned.
- 2 H(+) + 2 NH4(+) + 2 H2O + 2 dichlorochromopyrrolate <-> 4 3-(7-chloroindol-3-yl)-2-iminopropanoate + O2 in the cytosol. MNXR112983_c, no gene assigned.
- H(+) + NH4(+) + 2 H2O + dichlorochromopyrrolate <-> H2O2 + 2 3-(7-chloroindol-3-yl)-2-iminopropanoate in the cytosol. MNXR120541_c, no gene assigned.
- AH2 + (E)-glutaconyl-CoA <-> A + glutaryl-CoA in the cytosol. MNXR128676_c, no gene assigned.
- AH2 + a 2,3-dehydroacyl-CoA <-> A + a 2,3-saturated acyl-CoA in the cytosol. MNXR128839_c, no gene assigned.
- C-terminal Gly-Gly-AMP + AH2 + S-sulfanyl-L-cysteine residue <-> 2 H(+) + L-cysteine residue + AMP + C-terminal Gly-NH-CH(2)-C(O)SH residue + A in the cytosol. MNXR128840_c, no gene assigned.
- 2 L-cysteine residue + NAD(+) <-> H(+) + NADH + L-cystine residue in the cytosol. MNXR125979_c, no gene assigned.
- 2 L-cysteine residue + NADP(+) <-> H(+) + L-cystine residue + NADPH in the cytosol. MNXR125980_c, no gene assigned.
- 2 L-cysteine residue + glutathione disulfide <-> 2 glutathione + L-cystine residue in the cytosol. MNXR126064_c, no gene assigned.
- H(+) + ADP + Bis(glutathionyl)spermine + phosphate <-> ATP + glutathione + Glutathionylspermine in the cytosol. MNXR111902_c, no gene assigned.
- H(+) + Homotrypanothione + ADP + phosphate <-> ATP + glutathione + Glutathionylaminopropylcadaverine in the cytosol. MNXR111904_c, no gene assigned.
- Sulfuric monoester + glutathione <-> H(+) + an S-substituted glutathione + sulfate in the cytosol. MNXR112055_c, no gene assigned.
- H(+) + an S-substituted glutathione + a halide <-> glutathione + RX in the cytosol. MNXR125877_c, no gene assigned.
- 2 H(+) + sulfite + glutathione <-> H2O + S-sulfanylglutathione + O2 in the cytosol. MNXR112193_c, no gene assigned.
- H(+) + glutathione S,S-dioxide <-> S-sulfanylglutathione + O2 in the cytosol. MNXR115876_c, no gene assigned.
- H(+) + glutathione disulfide + hydrogen sulfide <-> S-sulfanylglutathione + glutathione in the cytosol. MNXR119302_c, no gene assigned.
- CO2 + glutathione disulfide + beta-Rhodomycin + H2O <-> H(+) + O2 + 2 glutathione + 15-Demethoxy-epsilon-rhodomycin in the cytosol. MNXR112768_c, no gene assigned.
- glutathione disulfide + glutathioselenol <-> glutathione + selenodiglutathione in the cytosol. MNXR112796_c, no gene assigned.
- glutathione + aflatoxin B1 exo-8,9-epoxide <-> Aflatoxin B1exo-8,9-epoxide-GSH in the cytosol. MNXR112833_c, no gene assigned.
- 2-glutathionyl-2-methylbut-3-en-1-ol <-> (3R)-3,4-epoxy-3-methylbut-1-ene + glutathione in the cytosol. MNXR114708_c, no gene assigned.
- (3R)-3,4-epoxy-3-methylbut-1-ene + H2O + NAD(+) <-> H(+) + NADH + isoprene + O2 in the cytosol. MNXR121023_c, no gene assigned.
- dimethylallyl phosphate <-> isoprene + phosphate in the cytosol. MNXR137710_c, no gene assigned.
- 1-chloro-2,4-dinitrobenzene + glutathione <-> H(+) + 2,4-dinitrophenyl-S-glutathione + chloride in the cytosol. MNXR115954_c, no gene assigned.
- H(+) + 2,4-dinitrophenyl-S-glutathione + bromide <-> 2,4-dinitrobromobenzene + glutathione in the cytosol. MNXR132081_c, no gene assigned.
- H(+) + S-sulfoglutathione + AMP <-> adenosine 5'-phosphosulfate + glutathione in the cytosol. MNXR116181_c, no gene assigned.
- 3 H(+) + sulfite + AMP + FAD <-> adenosine 5'-phosphosulfate + FADH2 in the cytosol. MNXR112091_c, no gene assigned.
- 2 L-cysteine residue + adenosine 5'-phosphosulfate <-> 2 H(+) + sulfite + AMP + L-cystine residue in the cytosol. MNXR126100_c, no gene assigned.
- sulfite + H2O + formaldehyde + NAD(+) <-> NADH + methanesulfonate + O2 in the cytosol. MNXR112933_c, no gene assigned.
- an omega-(methylsulfinyl)-alkyl-glucosinolate + H2O + O2 <-> H(+) + methanesulfonate + an omega-hydroxyalkyl glucosinolate in the cytosol. MNXR121473_c, no gene assigned.
- H(+) + sinigrin + methanesulfonate <-> O2 + glucoiberin in the cytosol. MNXR121627_c, no gene assigned.
- H(+) + O2 + glucoiberverin(1-) + NADPH <-> H2O + NADP(+) + glucoiberin in the cytosol. MNXR121626_c, no gene assigned.
- Nogalavinone + NADP(+) <-> 2 H(+) + nogalaviketone + NADPH in the cytosol. MNXR112759_c, no gene assigned.
- nogalaviketone <-> methyl nogalonate in the cytosol. MNXR112758_c, no gene assigned.
- Mithramycin DK + CO2 + NADP(+) <-> 2 H(+) + O2 + NADPH + Premithramycin B in the cytosol. MNXR112783_c, no gene assigned.
- 2 H(+) + O2 + NADPH + Premithramycin B <-> H2O + NADP(+) + premithramycin B lactone in the cytosol. MNXR118055_c, no gene assigned.
- 3 H(+) + methylseleninic acid + 2 NADPH <-> 2 H2O + 2 NADP(+) + methylselenol in the cytosol. MNXR112800_c, no gene assigned.
- H(+) + methylselenenic acid + NADPH <-> H2O + NADP(+) + methylselenol in the cytosol. MNXR124421_c, no gene assigned.
- H(+) + (1R,4S)-1-hydroxylimonen-2-one + O2 + NADPH <-> H2O + NADP(+) + (4S)-7-Hydroxy-4-isopropenyl-7-methyl-2-oxo-oxepanone in the cytosol. MNXR112818_c, no gene assigned.
- aflatoxin Q1 + H2O + NADP(+) <-> H(+) + aflatoxin B1 + O2 + NADPH in the cytosol. MNXR112828_c, no gene assigned.
- aflatoxin M1 + H2O + NADP(+) <-> H(+) + aflatoxin B1 + O2 + NADPH in the cytosol. MNXR112829_c, no gene assigned.
- aflatoxin B1 endo-8,9-oxide + H2O + NADP(+) <-> H(+) + aflatoxin B1 + O2 + NADPH in the cytosol. MNXR112831_c, no gene assigned.
- H(+) + aflatoxin B1 + O2 + NADPH <-> H2O + NADP(+) + aflatoxin B1 exo-8,9-epoxide in the cytosol. MNXR112832_c, no gene assigned.
- aflatoxin M1 8,9-epoxide + H2O + NADP(+) <-> H(+) + aflatoxin M1 + O2 + NADPH in the cytosol. MNXR112830_c, no gene assigned.
- H(+) + O2 + NADPH + 7,12-dimethyltetraphene <-> H2O + NADP(+) + 1a,11b-Dihydro-4,9-dimethylbenz[a]anthra[3,4-b]oxirene in the cytosol. MNXR112840_c, no gene assigned.
- (1aalpha,2beta,3alpha,11calpha)-1a,2,3,11c-Tetrahydro-6,11-dimethylbenzo[6,7]phenanthro[3,4-b]oxirene-2,3-diol + H2O + NADP(+) <-> H(+) + trans-3,4-Dihydro-3,4-dihydroxy-7,12-dimethylbenz[a]anthracene + O2 + NADPH in the cytosol. MNXR112842_c, no gene assigned.
- trans-3,4-Dihydro-3,4-dihydroxy-7,12-dimethylbenz[a]anthracene <-> H2O + 1a,11b-Dihydro-4,9-dimethylbenz[a]anthra[3,4-b]oxirene in the cytosol. MNXR112841_c, no gene assigned.
- 4-Hydroxy-4-(methylnitrosoamino)-1-(3-pyridinyl)-1-butanone + H2O + NADP(+) <-> H(+) + O2 + 4-(N-nitrosomethylamino)-1-(3-pyridyl)butan-1-one + NADPH in the cytosol. MNXR112847_c, no gene assigned.
- alpha-[3-[(Hydroxymethyl)nitrosoamino]propyl]-3-pyridinemethanol + H2O + NADP(+) <-> H(+) + O2 + 4-(Methylnitrosamino)-1-(3-pyridyl)-1-butanol + NADPH in the cytosol. MNXR112849_c, no gene assigned.
- H(+) + 4-(Methylnitrosamino)-1-(3-pyridyl)-1-butanol glucuronide + UDP <-> 4-(Methylnitrosamino)-1-(3-pyridyl)-1-butanol + UDP-alpha-D-glucuronate in the cytosol. MNXR112850_c, no gene assigned.
- UDP + NNAL-N-glucuronide <-> 4-(Methylnitrosamino)-1-(3-pyridyl)-1-butanol + UDP-alpha-D-glucuronate in the cytosol. MNXR112851_c, no gene assigned.
- H(+) + androsterone 3-glucosiduronic acid + UDP <-> UDP-alpha-D-glucuronate + 3alpha-hydroxy-5alpha-androstan-17-one in the cytosol. MNXR107535_c, no gene assigned.
- N-Acetyl-alpha-D-glucosaminyl-(1->4)-beta-D-glucuronosylproteoglycan + UDP-alpha-D-glucuronate <-> H(+) + beta-D-Glucuronosyl-(1->4)-N-acetyl-alpha-D-glucosaminyl-(1->4)-beta-D-glucuronosylproteoglycan + UDP in the cytosol. MNXR110999_c, no gene assigned.
- N-Acetyl-beta-D-galactosaminyl-(1->4)-beta-D-glucuronosylproteoglycan + UDP-alpha-D-glucuronate <-> H(+) + beta-D-Glucuronosyl-(1->3)-N-acetyl-beta-D-galactosaminyl-(1->4)-beta-D-glucuronosylproteoglycan + UDP in the cytosol. MNXR111000_c, no gene assigned.
- H(+) + Cyanidin-3-O-(6''-O-malonyl-2''-O-glucuronyl)glucoside + UDP <-> cyanidin 3-O-(6-O-malonyl-beta-D-glucoside) + UDP-alpha-D-glucuronate in the cytosol. MNXR111515_c, no gene assigned.
- cyanidin 3-O-beta-D-glucoside + malonyl-CoA <-> CoA + cyanidin 3-O-(6-O-malonyl-beta-D-glucoside) in the cytosol. MNXR139473_c, no gene assigned.
- H(+) + UDP + SN38 glucuronide <-> SN-38 + UDP-alpha-D-glucuronate in the cytosol. MNXR111814_c, no gene assigned.
- H(+) + SN-38 + 1,4'-Bipiperidine-1'-carboxylic acid <-> H2O + irinotecan in the cytosol. MNXR111810_c, no gene assigned.
- H(+) + 4-aminopiperidine-1-carboxylic acid + SN-38 <-> H2O + NPC in the cytosol. MNXR111813_c, no gene assigned.
- D-glucuronate + SN-38 <-> H2O + SN38 glucuronide in the cytosol. MNXR111815_c, no gene assigned.
- codeine + UDP-alpha-D-glucuronate <-> H(+) + Codeine-6-glucuronide + UDP in the cytosol. MNXR111816_c, no gene assigned.
- morphine + UDP-alpha-D-glucuronate <-> H(+) + UDP + Morphine-3-glucuronide in the cytosol. MNXR111817_c, no gene assigned.
- morphine + UDP-alpha-D-glucuronate <-> H(+) + UDP + Morphine-6-glucuronide in the cytosol. MNXR111818_c, no gene assigned.
- H(+) + UDP + cyclo-Dopa-glucuronylglucoside <-> cyclo-Dopa 5-O-glucoside + UDP-alpha-D-glucuronate in the cytosol. MNXR112311_c, no gene assigned.
- H(+) + UDP + cyclo-Dopa 5-O-glucoside <-> leucodopachrome + UDP-D-glucose in the cytosol. MNXR143662_c, no gene assigned.
- L-dopaquinone <-> H(+) + leucodopachrome in the cytosol. MNXR107855_c, no gene assigned.
- H(+) + L-dopaquinone + A <-> leucodopachrome + AH2 in the cytosol. MNXR135199_c, no gene assigned.
- AH2 + O2 + (4Z,7Z,10Z,13Z,16Z,19Z)-docosahexaenoate <-> H2O + 17R-hydroxy-(4Z,7Z,10Z,13Z,15E,19Z)-docosahexaenoate + A in the cytosol. MNXR128874_c, no gene assigned.
- H(+) + 17R-hydroperoxydocosahexaenoate + NADPH <-> H2O + 17R-hydroxy-(4Z,7Z,10Z,13Z,15E,19Z)-docosahexaenoate + NADP(+) in the cytosol. MNXR119944_c, no gene assigned.
- 7S-hydroperoxy,17R-hydroxy-docosahexaenoate <-> 17R-hydroxy-(4Z,7Z,10Z,13Z,15E,19Z)-docosahexaenoate + O2 in the cytosol. MNXR123768_c, no gene assigned.
- 4S-hydroperoxy,17R-hydroxydocosahexaenoate <-> 17R-hydroxy-(4Z,7Z,10Z,13Z,15E,19Z)-docosahexaenoate + O2 in the cytosol. MNXR123772_c, no gene assigned.
- 7-Hydroxymethyl-12-methylbenz[a]anthracene + H2O + NADP(+) <-> H(+) + O2 + NADPH + 7,12-dimethyltetraphene in the cytosol. MNXR112864_c, no gene assigned.
- 7,12-Dimethylbenz[a]anthracene 5,6-oxide + H2O + NADP(+) <-> H(+) + O2 + NADPH + 7,12-dimethyltetraphene in the cytosol. MNXR112865_c, no gene assigned.
- H(+) + 2 nitric oxide + NADPH <-> H2O + NADP(+) + nitrous oxide in the cytosol. MNXR112869_c, no gene assigned.
- 2 nitroxyl <-> H2O + nitrous oxide in the cytosol. MNXR120016_c, no gene assigned.
- 2 H(+) + 2 nitric oxide + 2 e(-) <-> H2O + nitrous oxide in the cytosol. MNXR125624_c, no gene assigned.
- 2 NO + AH2 <-> H2O + A + nitrous oxide in the cytosol. MNXR135037_c, no gene assigned.
- AH2 + O2 + (4Z,7Z,10Z,13Z,16Z,19Z)-docosahexaenoate <-> H2O + 13-hydroxy-(4Z,7Z,10Z,14E,16Z,19Z)-docosahexaenoate + A in the cytosol. MNXR128875_c, no gene assigned.
- AH2 + (5Z,8Z,11Z,14Z,17Z)-eicosapentaenoate + O2 <-> H2O + (15R)-hydroxy-(5Z,8Z,11Z,13E,17Z)-eicosapentaenoate + A in the cytosol. MNXR128878_c, no gene assigned.
- 5(S),6(S)-epoxy-15(R)-HEPE + H2O <-> (15R)-hydroxy-(5Z,8Z,11Z,13E,17Z)-eicosapentaenoate + O2 in the cytosol. MNXR103931_c, no gene assigned.
- 13R-hydroxy-(7Z,10Z,14E,16Z,19Z)-docosapentaenoate + H2O + A <-> AH2 + O2 + (7Z,10Z,13Z,16Z,19Z)-docosapentaenoate in the cytosol. MNXR128881_c, no gene assigned.
- 2 S-adenosyl-L-methionine + AH2 + N-acetyl-demethyl-L-phosphinothricin <-> 2 H(+) + S-adenosyl-L-homocysteine + N-acetylphosphinothricin + 5'-deoxyadenosine + A + L-methionine in the cytosol. MNXR128911_c, no gene assigned.
- S-adenosyl-L-methionine + AMP residue <-> H(+) + N(6)-methyladenosine 5'-phosphate residue + S-adenosyl-L-homocysteine in the cytosol. MNXR125880_c, no gene assigned.
- CO2 + succinate + AMP residue + formaldehyde <-> N(6)-methyladenosine 5'-phosphate residue + 2-oxoglutarate + O2 in the cytosol. MNXR128968_c, no gene assigned.
- 6'-hydroxyferuloyl-CoA + CO2 + succinate <-> 2-oxoglutarate + O2 + feruloyl-CoA in the cytosol. MNXR114842_c, no gene assigned.
- CO2 + a (2R,3R)-dihydroflavonol + succinate <-> a (2S)-flavan-4-one + 2-oxoglutarate + O2 in the cytosol. MNXR114917_c, no gene assigned.
- CO2 + 2-succinyl-5-enolpyruvoyl-6-hydroxy-3-cyclohexene-1-carboxylate <-> H(+) + 2-oxoglutarate + isochorismate in the cytosol. MNXR115179_c, no gene assigned.
- Oxo-glutarate-dehydro-suc-DH-lipoyl + CO2 <-> 2 H(+) + Oxo-glutarate-dehydrogenase-lipoyl + 2-oxoglutarate in the cytosol. MNXR115229_c, no gene assigned.
- Oxo-glutarate-dehydrogenase-DH-lipoyl + NAD(+) <-> H(+) + NADH + Oxo-glutarate-dehydrogenase-lipoyl in the cytosol. MNXR122011_c, no gene assigned.
- H(+) + CoA + 3-hydroxytetradecane-1,3,4-tricarboxylate <-> H2O + 2-oxoglutarate + dodecanoyl-CoA in the cytosol. MNXR115820_c, no gene assigned.
- 3-Aminopropanesulfonate + 2-oxoglutarate <-> 3-sulfopropanal + L-glutamate in the cytosol. MNXR116530_c, no gene assigned.
- H(+) + N(alpha)-gamma-L-glutamylhistamine + ADP + phosphate <-> ATP + histamine + L-glutamate in the cytosol. MNXR115903_c, no gene assigned.
- H(+) + diphosphate + AMP + N(alpha)-gamma-L-glutamylhistamine <-> ATP + histamine + L-glutamate in the cytosol. MNXR134304_c, no gene assigned.
- H(+) + ATP + NADPH + L-glutamate <-> L-glutamate 5-semialdehyde + NADP(+) + ADP + phosphate in the cytosol. MNXR116157_c, no gene assigned.
- NH4(+) + L-glutamate 5-semialdehyde <-> (2S)-2-amino-5-iminopentanoate + H2O in the cytosol. MNXR120981_c, no gene assigned.
- N-demethylindolmycin + (2S)-2-amino-5-iminopentanoate <-> 2 H(+) + (2R,4E)-2-amino-5-({[(2S,3R)-2-hydroxy-3-(1H-indol-3-yl)butanamido]methanimidoyl}amino)pent-4-enoate in the cytosol. MNXR120980_c, no gene assigned.
- indolmycenate + 4,5-dehydro-L-arginine + ATP <-> H(+) + diphosphate + AMP + (2R,4E)-2-amino-5-({[(2S,3R)-2-hydroxy-3-(1H-indol-3-yl)butanamido]methanimidoyl}amino)pent-4-enoate in the cytosol. MNXR120979_c, no gene assigned.
- NH4(+) + indolmycin B <-> H(+) + (2R,4E)-2-amino-5-({[(2S,3R)-2-hydroxy-3-(1H-indol-3-yl)butanamido]methanimidoyl}amino)pent-4-enoate in the cytosol. MNXR120983_c, no gene assigned.
- H(+) + NADH + D-alpha-glutamyl phosphate <-> L-glutamate 5-semialdehyde + NAD(+) + phosphate in the cytosol. MNXR137332_c, no gene assigned.
- H(+) + NADPH + D-alpha-glutamyl phosphate <-> L-glutamate 5-semialdehyde + NADP(+) + phosphate in the cytosol. MNXR137333_c, no gene assigned.
- H(+) + L-proline + H2O + FAD <-> L-glutamate 5-semialdehyde + FADH2 in the cytosol. MNXR137807_c, no gene assigned.
- H(+) + hexadecanoate + O2 + NADPH <-> H2O + 16-hydroxyhexadecanoate + NADP(+) in the cytosol. MNXR112874_c, no gene assigned.
- CoA + 16-feruloyloxypalmitate <-> 16-hydroxyhexadecanoate + feruloyl-CoA in the cytosol. MNXR112546_c, no gene assigned.
- H(+) + 16-hydroxyhexadecanoate + O2 + NADPH <-> H2O + NADP(+) + 10,16-Dihydroxyhexadecanoic acid in the cytosol. MNXR112883_c, no gene assigned.
- H(+) + (9Z)-octadecenoate + O2 + NADPH <-> H2O + NADP(+) + 18-hydroxy-(9Z)-octadecenoate in the cytosol. MNXR112875_c, no gene assigned.
- diphosphate + AMP + (9Z)-18-hydroxyoctadecenoyl-CoA <-> CoA + ATP + 18-hydroxy-(9Z)-octadecenoate in the cytosol. MNXR120056_c, no gene assigned.
- H(+) + NADPH + 18-oxooleic acid <-> NADP(+) + 18-hydroxy-(9Z)-octadecenoate in the cytosol. MNXR120069_c, no gene assigned.
- H(+) + O2 + 9,10-epoxyoctadecanoate + NADPH <-> H2O + NADP(+) + 9,10-epoxy-18-hydroxyoctadecanoic acid in the cytosol. MNXR112876_c, no gene assigned.
- H2O + 9,10-epoxy-18-hydroxyoctadecanoic acid <-> 9,10,18-trihydroxyoctadecanoic acid in the cytosol. MNXR112887_c, no gene assigned.
- H(+) + 9,10-dihydroxyoctadecanoate + O2 + NADPH <-> H2O + NADP(+) + 9,10,18-trihydroxyoctadecanoic acid in the cytosol. MNXR112884_c, no gene assigned.
- H(+) + O2 + NADPH + docosanoate <-> H2O + NADP(+) + 22-hydroxydocosanoate in the cytosol. MNXR112877_c, no gene assigned.
- germacra-1(10),4,11(13)-trien-12-ol + NADP(+) <-> H(+) + germacra-1(10),4,11(13)-trien-12-al + NADPH in the cytosol. MNXR112965_c, no gene assigned.
- 2 H(+) + germacra-1(10),4,11(13)-trien-12-oate + NADPH <-> H2O + germacra-1(10),4,11(13)-trien-12-al + NADP(+) in the cytosol. MNXR112966_c, no gene assigned.
- germacra-1(10),4,11(13)-trien-12-ol + H2O + 2 NADP(+) <-> 3 H(+) + germacra-1(10),4,11(13)-trien-12-oate + 2 NADPH in the cytosol. MNXR112967_c, no gene assigned.
- 2 H(+) + germacra-1(10),4,11(13)-trien-12-oate + O2 + NADPH <-> 2 H2O + (+)-costunolide + NADP(+) in the cytosol. MNXR112992_c, no gene assigned.
- H(+) + 6alpha-hydroxy-germacra-1(10),4,11(13)-trien-12-oate <-> H2O + (+)-costunolide in the cytosol. MNXR119378_c, no gene assigned.
- H(+) + O2 + (+)-costunolide + NADPH <-> H2O + NADP(+) + parthenolide in the cytosol. MNXR119424_c, no gene assigned.
- germacra-1(10),4,11(13)-trien-12-ol + H2O + NADP(+) <-> H(+) + (+)-(R)-germacrene A + O2 + NADPH in the cytosol. MNXR112968_c, no gene assigned.
- (+)-(R)-germacrene A <-> delta-guaiene in the cytosol. MNXR117218_c, no gene assigned.
- 2 H(+) + cis-3,4-dehydroadipyl-CoA + NADPH <-> H2O + (3Z)-6-oxohex-3-enoyl-CoA + NADP(+) in the cytosol. MNXR112973_c, no gene assigned.
- 2,3-dihydroxy-2,3-dihydrobenzoyl-CoA + H2O <-> H(+) + (3Z)-6-oxohex-3-enoyl-CoA + formate in the cytosol. MNXR131550_c, no gene assigned.
- terpendole B + H2O + formate + NADP(+) <-> terpendole G + O2 + NADPH in the cytosol. MNXR119740_c, no gene assigned.
- terpendole G + 2 H2O + NADP(+) <-> H(+) + terpendole F + O2 + NADPH in the cytosol. MNXR119739_c, no gene assigned.
- gamma-L-glutamyl-(S)-trans-1-propenyl-L-cysteine + formate <-> gamma-L-glutamyl-(S)-2-carboxypropyl-L-cysteine in the cytosol. MNXR119929_c, no gene assigned.
- gamma-L-glutamyl-(S)-2-carboxypropyl-L-cysteinyl-glycine + H2O <-> gamma-L-glutamyl-(S)-2-carboxypropyl-L-cysteine + glycine in the cytosol. MNXR119930_c, no gene assigned.
- L-Cys-indole-3-acetonitrile + glycine <-> 2-(glycylcystein-S-yl)-2-(1H-indol-3-yl)-acetonitrile + H2O in the cytosol. MNXR117080_c, no gene assigned.
- gammaGluCys(IAN)Gly + H2O <-> 2-(glycylcystein-S-yl)-2-(1H-indol-3-yl)-acetonitrile + L-glutamate in the cytosol. MNXR117079_c, no gene assigned.
- H(+) + diphosphate + AMP + N-benzoyl-L-glutamate <-> benzoate + ATP + L-glutamate in the cytosol. MNXR116568_c, no gene assigned.
- NH4(+) + benzoate <-> H2O + benzamide in the cytosol. MNXR109702_c, no gene assigned.
- H2O + benzonitrile <-> benzamide in the cytosol. MNXR109707_c, no gene assigned.
- NH4(+) + BENZHYDROXAMIC ACID <-> H(+) + hydroxylamine + benzamide in the cytosol. MNXR129450_c, no gene assigned.
- NH4(+) + hydroxylamine <-> H(+) + hydrazine + H2O in the cytosol. MNXR121669_c, no gene assigned.
- H(+) + hydrazine + isonicotinic acid <-> H2O + isoniazide in the cytosol. MNXR111806_c, no gene assigned.
- hydrazine + H2O <-> 2 H(+) + NH4(+) + nitric oxide + 3 e(-) in the cytosol. MNXR118180_c, no gene assigned.
- NH4(+) + (2E)-butenoyl-CoA <-> (S)-3-aminobutanoyl-CoA in the cytosol. MNXR107900_c, no gene assigned.
- NH4(+) + H2O2 + 3-aminopropanal <-> H2O + propane-1,3-diamine + O2 in the cytosol. MNXR107977_c, no gene assigned.
- CO2 + propane-1,3-diamine <-> H(+) + L-2,4-diaminobutanoate in the cytosol. MNXR111249_c, no gene assigned.
- acetate + L-2,4-diaminobutanoate <-> H2O + N(2)-acetyl-L-2,4-diaminobutanoate in the cytosol. MNXR113204_c, no gene assigned.
- H2O + L-ectoine <-> N(2)-acetyl-L-2,4-diaminobutanoate in the cytosol. MNXR113203_c, no gene assigned.
- H(+) + diphosphate + AMP + diaminobutyryl-citryl-ethanolamine <-> ATP + L-2,4-diaminobutanoate + O-citryl-ethanolamine in the cytosol. MNXR117046_c, no gene assigned.
- 2 N5-formyl-N5-hydroxy-L-ornithine + 2 L-threonine + 11 ATP + 2 L-serine + L-arginine + L-tyrosine + L-lysine + L-2,4-diaminobutanoate + L-glutamate <-> 11 H(+) + 11 diphosphate + ferribactin + 11 AMP + H2O in the cytosol. MNXR143801_c, no gene assigned.
- CO2 + O-citryl-ethanolamine <-> H(+) + O-citryl-L-serine in the cytosol. MNXR117044_c, no gene assigned.
- N4-hydroxy-1-aminopropane + H2O + NADP(+) <-> propane-1,3-diamine + O2 + NADPH in the cytosol. MNXR121877_c, no gene assigned.
- spermidine + L-lysine residue <-> deoxyhypusine residue + propane-1,3-diamine in the cytosol. MNXR126610_c, no gene assigned.
- H2O2 + propane-1,3-diamine + 3-aminopropanal <-> H2O + norspermidine + O2 in the cytosol. MNXR129767_c, no gene assigned.
- H2O2 + norspermidine + 3-aminopropanal <-> H2O + O2 + norspermine in the cytosol. MNXR116388_c, no gene assigned.
- H(+) + NH4(+) + H2O2 + 3-aminopropanaldehyde <-> H2O + propane-1,3-diamine + O2 in the cytosol. MNXR137719_c, no gene assigned.
- H(+) + spermidine + H2O + FAD <-> propane-1,3-diamine + FADH2 + 4-aminobutanal in the cytosol. MNXR137818_c, no gene assigned.
- NH4(+) + N-formyl-L-aspartate(2-) <-> H2O + N-iminiumylmethyl-L-aspartate in the cytosol. MNXR108010_c, no gene assigned.
- 4-oxo-4,5-dihydroimidazole-5-acetic acid + H2O <-> H(+) + N-iminiumylmethyl-L-aspartate in the cytosol. MNXR139262_c, no gene assigned.
- H2O + Imidazolone acetate <-> N-iminiumylmethyl-L-aspartate in the cytosol. MNXR142023_c, no gene assigned.
- NH4(+) + (4-hydroxyphenyl)acetaldehyde <-> octopaminium in the cytosol. MNXR108118_c, no gene assigned.
- H(+) + 4-[(Z)-2-aminoethenyl]phenol + H2O <-> octopaminium in the cytosol. MNXR119207_c, no gene assigned.
- L-ascorbate + O2 + tyramine <-> H2O + L-dehydroascorbate + octopaminium in the cytosol. MNXR140467_c, no gene assigned.
- L-ascorbate + glutathione disulfide <-> L-dehydroascorbate + 2 glutathione in the cytosol. MNXR138490_c, no gene assigned.
- L-ascorbate + 7-hydroperoxy-H4-neuroprostane <-> 7-hydroxy-E4-neuroprostane + H2O + L-dehydroascorbate in the cytosol. MNXR138768_c, no gene assigned.
- L-ascorbate + 7-hydroperoxy-H4-neuroprostane <-> H2O + L-dehydroascorbate + 7-hydroxy-D4-neuroprostane in the cytosol. MNXR138769_c, no gene assigned.
- L-ascorbate + 11-hydroperoxy-H4-neuroprostane <-> 11-hydroxy-E4-neuroprostane + H2O + L-dehydroascorbate in the cytosol. MNXR138770_c, no gene assigned.
- L-ascorbate + 11-hydroperoxy-H4-neuroprostane <-> 11-hydroxy-D4-neuroprostane + H2O + L-dehydroascorbate in the cytosol. MNXR138771_c, no gene assigned.
- L-ascorbate + 10-hydroperoxy-H4-neuroprostane <-> H2O + L-dehydroascorbate + 10-hydroxy-E4-neuroprostane in the cytosol. MNXR138772_c, no gene assigned.
- L-ascorbate + 13-hydroperoxy-H4-neuroprostane <-> 13-hydroxy-E4-neuroprostane + H2O + L-dehydroascorbate in the cytosol. MNXR138776_c, no gene assigned.
- L-ascorbate + 20-hydroperoxy-H4-neuroprostane <-> 20-hydroxy-D4-neuroprostane + H2O + L-dehydroascorbate in the cytosol. MNXR138777_c, no gene assigned.
- L-ascorbate + 20-hydroperoxy-H4-neuroprostane <-> H2O + L-dehydroascorbate + 20-hydroxy-E4-neuroprostane in the cytosol. MNXR138778_c, no gene assigned.
- L-ascorbate + all-trans-violaxanthin <-> H2O + L-dehydroascorbate + all-trans-antheraxanthin in the cytosol. MNXR138919_c, no gene assigned.
- 1-aminocyclopropane-1-carboxylate + L-ascorbate + O2 <-> CO2 + 2 H2O + L-dehydroascorbate + hydrogen cyanide + ethylene in the cytosol. MNXR140048_c, no gene assigned.
- 2 L-ascorbate + all-trans-violaxanthin <-> 2 H2O + 2 L-dehydroascorbate + all-trans-zeaxanthin in the cytosol. MNXR140310_c, no gene assigned.
- L-ascorbate + L-dehydroascorbate <-> 2 monodehydro-L-ascorbate radical in the cytosol. MNXR140742_c, no gene assigned.
- 2 L-ascorbate + NAD(+) <-> H(+) + NADH + 2 monodehydro-L-ascorbate radical in the cytosol. MNXR138957_c, no gene assigned.